Folate biosynthesis in an organism or community that the file does not name
Subsystem of bin47.mdl (vicru93/Community-scale-metabolic-modelling-in-AD), a genome-scale metabolic model of an organism or community that the file does not name. It holds 3 reactions and 4 genes.
The model file names no subsystems; reactions are grouped by the subsystem or pathway that their identifiers have in BiGG, VMH, KEGG or MetaCyc, so a group may be only a fragment of its pathway.

reaction | equation | compartment | EC | gene rule | PMID
2,5-Diaminopyrimidine nucleoside triphosphate mutase | 2,5-Diaminopyrimidine nucleoside triphosphate <-> 2,5-Diamino-6-(5'-triphosphoryl-3',4'-trihydroxy-2'-oxopentyl)- amino-4-oxopyrimidine | cytosol | 3.5.4.16 | bin47.fa_assembly.RAST.CDS.81_mRNA and bin47.fa_assembly.RAST.CDS.81 | -
7,8-dihydropteroate:L-glutamate ligase (ADP-forming) | ATP + L-Glutamate + Dihydropteroate -> ADP + Phosphate + H+ + Dihydrofolate | cytosol | 6.3.2.12, 6.3.2.17 | bin47.fa_assembly.RAST.CDS.195 and bin47.fa_assembly.RAST.CDS.1966 | -
Tetrahydrofolate:L-glutamate gamma-ligase (ADP-forming) | ATP + L-Glutamate + Tetrahydrofolate -> ADP + Phosphate + H+ + THF-L-glutamate | cytosol | 6.3.2.17 | bin47.fa_assembly.RAST.CDS.195 and bin47.fa_assembly.RAST.CDS.1966 | -